Fermentations: Mixed acid in Bifidobacterium longum NCC2705
Subsystem of Bifidobacterium_longum_NCC2705_SEED_model (yw595/SEED), a genome-scale metabolic model of Bifidobacterium longum NCC2705. It holds 4 reactions and 3 genes.

1. ATP:acetate phosphotransferase, EC 2.7.2.15
   ATP + Acetate + H+ <=> ADP + Acetylphosphate  (cytosol)
   Genes: peg.910

2. Orthophosphate:oxaloacetate carboxyl-lyase (phosphorylating), EC 4.1.1.31
   Phosphate + Oxaloacetate + 2 H+ <=> H2O + CO2 + Phosphoenolpyruvate  (cytosol)
   Genes: peg.559

3. Ethanol:NAD+ oxidoreductase, EC 1.1.1.1
   NAD + Ethanol <=> NADH + H+ + Acetaldehyde  (cytosol)
   Genes: peg.1497

4. acetaldehyde:NAD+ oxidoreductase (CoA-acetylating), EC 1.2.1.10
   NAD + CoA + Acetaldehyde <=> NADH + Acetyl-CoA + H+  (cytosol)
   Genes: peg.1497